S18_minglc_871_04-11-2021 (andreas-wagner-uzh/community-assembly-2022): Taurine and hypotaurine metabolism
Organism: an organism or community that the file does not name
4 reactions.
The model file names no subsystems; reactions are grouped by the subsystem or pathway that their identifiers have in BiGG, VMH, KEGG or MetaCyc, so a group may be only a fragment of its pathway.

1. rxn01758
   H2O + NAD + 3sala → NADH + H+ + L-Cysteate  (cytosol)

2. taurine:pyruvate aminotransferase
   Pyruvate + taur ⇌ L-Alanine + Sulfoacetaldehyde  (cytosol)

3. Taurine:2-oxoglutarate aminotransferase
   2-Oxoglutarate + taur ⇌ L-Glutamate + Sulfoacetaldehyde  (cytosol)

4. 3-Sulfino-L-alanine carboxy-lyase
   3sala → CO2 + Hypotaurine  (cytosol)